PlantCoreMetabolism v1.3.0 (cropsinsilico/tissue-specific-FBA-models): GDP-mannosebiosynthesisII
Organism: Zea mays
4 reactions and 14 genes.

- 0.65 GTP + 0.35 aGTP + MANNOSE-1P + H+ => GDP-MANNOSE + 0.65 PPi + 0.35 aPPI in the cytoplasm. 2.7.7.13-RXN:Mannose-1-phosphate guanylyltransferase, encoded by Zm00001d028045 or Zm00001d012395 or Zm00001d028572 or Zm00001d048126 or Zm00001d042874.
- GLC-6-P <=> FRUCTOSE-6P in the cytoplasm. PGLUCISOM-RXN:Glucose-6-phosphate isomerase (EC 5.3.1.9), encoded by Zm00001d020771 or Zm00001d005925 or Zm00001d034256 or Zm00001d010482 or Zm00001d014644.
- FRUCTOSE-6P <=> MANNOSE-6P in the cytoplasm. MANNPISOM-RXN:Mannose-6-phosphate isomerase (EC 5.3.1.8), encoded by Zm00001d048907 or Zm00001d040020 or Zm00001d008525 or Zm00001d008524.
- GLC-6-P <=> FRUCTOSE-6P in the plastid. PGLUCISOM-RXN:Glucose-6-phosphate isomerase (EC 5.3.1.9), encoded by Zm00001d020771 or Zm00001d005925 or Zm00001d034256 or Zm00001d010482 or Zm00001d014644.